Pseudomonas putida KT2440 (matthiaskoenig/cy3sbml): Threonine and Lysine Metabolism
Organism: Pseudomonas putida KT2440
11 reactions.
The model file names no subsystems; reactions are grouped by the subsystem or pathway that their identifiers have in BiGG, VMH, KEGG or MetaCyc, so a group may be only a fragment of its pathway.

1. aspartate kinase, EC 2.7.2.4
   L-Aspartate + ATP -> 4-Phospho-L-aspartate + ADP  (cytosol)

2. dihydrodipicolinate synthase
   Pyruvate + L-Aspartate 4-semialdehyde -> 2 H2O + 2,3-Dihydrodipicolinate + H+  (cytosol)

3. dihydrodipicolinate reductase (NADPH), EC 1.3.1.26
   2,3-Dihydrodipicolinate + NADPH + H+ -> NADP+ + 2,3,4,5-Tetrahydrodipicolinate  (cytosol)

4. tetrahydrodipicolinate succinylase, EC 2.3.1.117
   H2O + Succinyl-CoA + 2,3,4,5-Tetrahydrodipicolinate -> N-Succinyl-2-L-amino-6-oxoheptanedioate + CoA  (cytosol)

5. succinyldiaminopimelate transaminase, EC 2.6.1.17
   N-Succinyl-LL-2,6-diaminoheptanedioate + 2-Oxoglutarate <-> L-Glutamate + N-Succinyl-2-L-amino-6-oxoheptanedioate  (cytosol)

6. homoserine kinase, EC 2.7.1.39
   L-Homoserine + ATP -> H+ + ADP + O-Phospho-L-homoserine  (cytosol)

7. threonine synthase, EC 4.2.3.1
   H2O + O-Phospho-L-homoserine -> L-Threonine + Phosphate  (cytosol)

8. succinyl-diaminopimelate desuccinylase, EC 3.5.1.18
   N-Succinyl-LL-2,6-diaminoheptanedioate + H2O -> Succinate + LL-2,6-Diaminoheptanedioate  (cytosol)

9. diaminopimelate epimerase, EC 5.1.1.7
   LL-2,6-Diaminoheptanedioate <-> meso-2,6-Diaminoheptanedioate  (cytosol)

10. diaminopimelate decarboxylase, EC 4.1.1.20
   meso-2,6-Diaminoheptanedioate + H+ -> CO2 + L-Lysine  (cytosol)

11. lysine decarboxylase, EC 4.1.1.18
   H+ + L-Lysine -> CO2 + 1,5-Diaminopentane  (cytosol)